Valine, leucine and isoleucine metabolism in Saccharomyces cerevisiae S288C
Subsystem of Model Exported from COBRA Toolbox (hongzhonglu/yeast_GEM_multi_omics_analysis), a genome-scale metabolic model of Saccharomyces cerevisiae S288C. It holds 21 reactions and 11 genes.

1. 2-aceto-2-hydroxybutanoate synthase (r_0016)
   2-oxobutanoate + H+ + pyruvate => (S)-2-acetyl-2-hydroxybutanoate + CO2  (cytoplasm)
   Genes: (ILV6 and ILV2) or ILV2

2. ketol-acid reductoisomerase (2-aceto-2-hydroxybutanoate) (r_0669)
   (S)-2-acetyl-2-hydroxybutanoate + H+ + NADPH => (2R,3R)-2,3-dihydroxy-3-methylpentanoate + NADP(+)  (cytoplasm)
   Genes: ILV5

3. dihydroxy-acid dehydratase (2,3-dihydroxy-3-methylpentanoate) (r_0353)
   (2R,3R)-2,3-dihydroxy-3-methylpentanoate => (S)-3-methyl-2-oxopentanoate + H2O  (cytoplasm)
   Genes: ILV3

4. isoleucine transaminase (r_0664)
   2-oxoglutarate + L-isoleucine <=> (S)-3-methyl-2-oxopentanoate + L-glutamate  (cytoplasm)
   Genes: BAT1

5. leucine transaminase (r_0700)
   2-oxoglutarate + L-leucine <=> 4-methyl-2-oxopentanoate + L-glutamate  (cytoplasm)
   Genes: BAT1

6. valine transaminase, mitochondiral (r_1088)
   2-oxoglutarate + L-valine <=> 3-methyl-2-oxobutanoate + L-glutamate  (cytoplasm)
   Genes: BAT1

7. 2-isopropylmalate synthase (r_0025)
   3-methyl-2-oxobutanoate + acetyl-CoA + H2O => 2-isopropylmalate + CoA + H+  (cytoplasm)
   Genes: LEU4

8. 2-isopropylmalate synthase (r_0024)
   3-methyl-2-oxobutanoate + acetyl-CoA + H2O => 2-isopropylmalate + CoA + H+  (cytoplasm)
   Genes: LEU4 or LEU9

9. 2-isopropylmalate hydratase (r_0023)
   2-isopropylmaleic acid + H2O <=> 2-isopropylmalate  (cytoplasm)
   Genes: LEU1

10. 2-oxo-4-methyl-3-carboxypentanoate decarboxylation (r_0030)
   (2S)-2-isopropyl-3-oxosuccinate + H+ => 4-methyl-2-oxopentanoate + CO2  (cytoplasm)

11. 3-isopropylmalate dehydratase (r_0060)
   (2R,3S)-3-isopropylmalate <=> 2-isopropylmaleic acid + H2O  (cytoplasm)
   Genes: LEU1

12. 3-isopropylmalate dehydrogenase (r_0061)
   (2R,3S)-3-isopropylmalate + NAD => (2S)-2-isopropyl-3-oxosuccinate + H+ + NADH  (cytoplasm)
   Genes: LEU2

13. 2-oxo-4-methyl-3-carboxypentanoate decarboxylation (r_0029)
   (2S)-2-isopropyl-3-oxosuccinate + H+ => 4-methyl-2-oxopentanoate + CO2  (cytoplasm)

14. leucine transaminase (r_0699)
   2-oxoglutarate + L-leucine <=> 4-methyl-2-oxopentanoate + L-glutamate  (cytoplasm)
   Genes: BAT2

15. isoleucine transaminase (r_0663)
   2-oxoglutarate + L-isoleucine <=> (S)-3-methyl-2-oxopentanoate + L-glutamate  (cytoplasm)
   Genes: BAT2

16. acetolactate synthase (r_0097)
   H+ + 2 pyruvate => 2-acetyllactic acid + CO2  (cytoplasm)
   Genes: (ILV6 and ILV2) or ILV2

17. acetohydroxy acid isomeroreductase (r_0096)
   2-acetyllactic acid + H+ + NADPH => (R)-2,3-dihydroxy-3-methylbutanoate + NADP(+)  (cytoplasm)
   Genes: ILV5

18. dihydroxy-acid dehydratase (2,3-dihydroxy-3-methylbutanoate) (r_0352)
   (R)-2,3-dihydroxy-3-methylbutanoate => 3-methyl-2-oxobutanoate + H2O  (cytoplasm)
   Genes: ILV3

19. 3-Hydroxy-2-methylpropanoyl-CoA hydrolase (r_4223)
   H2O + 3-hydroxy-2-methylpropanoyl-CoA => CoA + H+ + 3-hydroxy-2-methylpropanoate  (cytoplasm)
   Genes: EHD3
   Note: added after new annotation (PR #142) | rxnDirection curated (PR #227)

20. (2R,3S)-3-methylmalate:NAD+ oxidoreductase (r_4581)
   NAD + (2R,3S)-3-methylmalate => 2-oxobutanoate + CO2 + NADH  (cytoplasm)
   Note: metabolites observed in metabolomics data (PR #156)

21. (S)-3-hydroxyisobutyryl-CoA hydrolase (r_4762)
   H2O + 3-hydroxyisobutyryl-CoA <=> CoA + H+ + 3-hydroxyisobutyrate  (cytoplasm)
   Genes: EHD3
   Note: New rxns from databases curation (PR #304)

Genes: ILV6, ILV2, LEU1, LEU4, LEU9, LEU2, ILV5, ILV3, BAT2, BAT1, EHD3